Methionine Metabolism in an organism or community that the file does not name
Subsystem of ModelinRefCondition_sqdg180_c (bgoli/cbmpy-dev), a genome-scale metabolic model of an organism or community that the file does not name. It holds 5 reactions.
The model file names no subsystems; reactions are grouped by the subsystem or pathway that their identifiers have in BiGG, VMH, KEGG or MetaCyc, so a group may be only a fragment of its pathway.

1. homoserine O-trans-acetylase (HSERTA), EC 2.3.1.31
   Acetyl-CoA + L-Homoserine => CoA + O Acetyl L homoserine  (cytosol)

2. adenosylhomocysteinase (AHCi), EC 3.3.1.1
   H2O + S-Adenosyl-L-homocysteine => Adenosine + L-Homocysteine  (cytosol)

3. methionine synthase irreversible (METS), EC 2.1.1.13
   L-Homocysteine + 5-Methyltetrahydrofolate => H+ + 5,6,7,8-Tetrahydrofolate + L-Methionine  (cytosol)

4. methionine adenosyltransferase (METAT), EC 2.5.1.6
   ATP + H2O + L-Methionine => Diphosphate + Phosphate + S-Adenosyl-L-methionine  (cytosol)

5. cystathionine b-lyase (CYSTL), EC 4.4.1.8
   H2O + L-Cystathionine => Pyruvate + L-Homocysteine + Ammonium  (cytosol)